Vitamin B6 metabolism in an organism or community that the file does not name
Subsystem of Model Exported from COBRA Toolbox (emilpaulitz/PCM), a genome-scale metabolic model of an organism or community that the file does not name. It holds 12 reactions and 6 genes.

- O2, oxygen + Pyridoxine phosphate -> Pyridoxal phosphate + Hydrogen peroxide in the chloroplast. pyridoxine 5'-phosphate:oxygen oxidoreductase, encoded by ATSus_1_5G48980. Imported from aragem model, gpr from Uniprot
- H2O, water + O2, oxygen + H+, proton + Pyridoxamine phosphate -> Pyridoxal phosphate + Hydrogen peroxide + Ammonia in the chloroplast. pyridoxamine-5'-phosphate:oxygen oxidoreductase (deaminating), encoded by ATSus_1_5G48980. Imported from aragem model, gpr from Uniprot
- NADP+ + Pyridoxine -> NADPH + H+, proton + Pyridoxal in the chloroplast. pyridoxine:NADP+ 4-oxidoreductase, encoded by ATSus_1_5G52390. Imported from aragem model, gpr from Uniprot
- NADPH + H+, proton + Pyridoxal -> NADP+ + Pyridoxine in the chloroplast. pyridoxine:NADP+ 4-oxidoreductase (reversible), encoded by ATSus_1_5G52390. Imported from aragem model, gpr from Uniprot
- alpha-Ketoglutarate, 2-Oxoglutarate + H+, proton + O-Phospho-4-hydroxy-L-threonine -> Glutamate + 2-Oxo-3-hydroxy-4-phosphobutanoate in the chloroplast. O-Phospho-4-hydroxy-L-threonine:2-oxoglutarate aminotransferase, encoded by ATSus_1_2G17590.
- Glutamate + 2-Oxo-3-hydroxy-4-phosphobutanoate -> alpha-Ketoglutarate, 2-Oxoglutarate + H+, proton + O-Phospho-4-hydroxy-L-threonine in the chloroplast. O-Phospho-4-hydroxy-L-threonine:2-oxoglutarate aminotransferase (reversible), encoded by ATSus_1_2G17590.
- alpha-Ketoglutarate, 2-Oxoglutarate + H+, proton + O-Phospho-4-hydroxy-L-threonine -> Glutamate + 2-Oxo-3-hydroxy-4-phosphobutanoate in the chloroplast. O-Phospho-4-hydroxy-L-threonine:2-oxoglutarate aminotransferase, encoded by ATSus_1_4G42930.
- Glutamate + 2-Oxo-3-hydroxy-4-phosphobutanoate -> alpha-Ketoglutarate, 2-Oxoglutarate + H+, proton + O-Phospho-4-hydroxy-L-threonine in the chloroplast. O-Phospho-4-hydroxy-L-threonine:2-oxoglutarate aminotransferase (reversible), encoded by ATSus_1_4G42930.
- Orthophosphate + 2 H+, proton + 4-Hydroxy-L-threonine -> H2O, water + O-Phospho-4-hydroxy-L-threonine in the chloroplast. O-Phospho-4-hydroxy-L-threonine phospho-lyase (adding water) (reversible), encoded by ATSus_1_1G64750.
- H2O, water + O-Phospho-4-hydroxy-L-threonine -> Orthophosphate + 2 H+, proton + 4-Hydroxy-L-threonine in the chloroplast. O-Phospho-4-hydroxy-L-threonine phospho-lyase (adding water), encoded by ATSus_1_1G64750.
- Orthophosphate + 2 H+, proton + 4-Hydroxy-L-threonine -> H2O, water + O-Phospho-4-hydroxy-L-threonine in the chloroplast. O-Phospho-4-hydroxy-L-threonine phospho-lyase (adding water) (reversible), encoded by ATSus_1_4G37080.
- H2O, water + O-Phospho-4-hydroxy-L-threonine -> Orthophosphate + 2 H+, proton + 4-Hydroxy-L-threonine in the chloroplast. O-Phospho-4-hydroxy-L-threonine phospho-lyase (adding water), encoded by ATSus_1_4G37080.

Genes: ATSus_1_5G48980, ATSus_1_5G52390, ATSus_1_2G17590, ATSus_1_4G42930, ATSus_1_1G64750, ATSus_1_4G37080